A KEGG organism pathway
Organism: Pseudoalteromonas sp. JSTW (Prokaryotes > Bacteria > other Gammaproteobacteria > Pseudoalteromonas)
The steps and any description are KEGG's general ones. This genome's genes are matched to them by orthology.
Only part of this genome's gene assignments is listed here.

Genes:
rplA (GZH31_01690): large subunit ribosomal protein L1 [K02863]
rplJ (GZH31_01695): large subunit ribosomal protein L10 [K02864]
rplK (GZH31_01685): large subunit ribosomal protein L11 [K02867]
rplN (GZH31_01335): large subunit ribosomal protein L14 [K02874]
rplO (GZH31_01380): large subunit ribosomal protein L15 [K02876]
rplP (GZH31_00905): large subunit ribosomal protein L16 [K02878]
rplQ (GZH31_01415): large subunit ribosomal protein L17 [K02879]
rplR (GZH31_01365): large subunit ribosomal protein L18 [K02881]
rplB (GZH31_00885): large subunit ribosomal protein L2 [K02886]
rplT (GZH31_08675): large subunit ribosomal protein L20 [K02887]
rplU (GZH31_13410): large subunit ribosomal protein L21 [K02888]
rplV (GZH31_00895): large subunit ribosomal protein L22 [K02890]
rplW (GZH31_00880): large subunit ribosomal protein L23 [K02892]
rplX (GZH31_01340): large subunit ribosomal protein L24 [K02895]
rpmA (GZH31_13405): large subunit ribosomal protein L27 [K02899]
rpmB (GZH31_14145): large subunit ribosomal protein L28 [K02902]
rpmC (GZH31_00910): large subunit ribosomal protein L29 [K02904]
rplC (GZH31_00870): large subunit ribosomal protein L3 [K02906]
rpmD (GZH31_01375): large subunit ribosomal protein L30 [K02907]
rpmF (GZH31_09105): large subunit ribosomal protein L32 [K02911]
rpmG (GZH31_14140): large subunit ribosomal protein L33 [K02913]
rpmH (GZH31_16350): large subunit ribosomal protein L34 [K02914]
rpmI (GZH31_08680): large subunit ribosomal protein L35 [K02916]
rpmJ (GZH31_01390): large subunit ribosomal protein L36 [K02919]
rpmJ (GZH31_18350): large subunit ribosomal protein L36 [K02919]
rplE (GZH31_01345): large subunit ribosomal protein L5 [K02931]
rplL (GZH31_01700): large subunit ribosomal protein L7/L12 [K02935]
rplI (GZH31_14120): large subunit ribosomal protein L9 [K02939]
rpsA (GZH31_07670): small subunit ribosomal protein S1 [K02945]
rpsK (GZH31_01400): small subunit ribosomal protein S11 [K02948]
rpsL (GZH31_01715): small subunit ribosomal protein S12 [K02950]
rpsM (GZH31_01395): small subunit ribosomal protein S13 [K02952]
rpsN (GZH31_01350): small subunit ribosomal protein S14 [K02954]
rpsO (GZH31_05085): small subunit ribosomal protein S15 [K02956]
rpsP (GZH31_10900): small subunit ribosomal protein S16 [K02959]
rpsQ (GZH31_00915): small subunit ribosomal protein S17 [K02961]
rpsR (GZH31_14125): small subunit ribosomal protein S18 [K02963]
rpsS (GZH31_00890): small subunit ribosomal protein S19 [K02965]
rpsB (GZH31_05370): small subunit ribosomal protein S2 [K02967]
rpsU (GZH31_02825): small subunit ribosomal protein S21 [K02970]
rpsC (GZH31_00900): small subunit ribosomal protein S3 [K02982]
rpsD (GZH31_01405): small subunit ribosomal protein S4 [K02986]
rpsE (GZH31_01370): small subunit ribosomal protein S5 [K02988]
rpsF (GZH31_14135): small subunit ribosomal protein S6 [K02990]
rpsG (GZH31_01720): small subunit ribosomal protein S7 [K02992]
rpsH (GZH31_01355): small subunit ribosomal protein S8 [K02994]
rpsI (GZH31_02280): small subunit ribosomal protein S9 [K02996]

Name of this pathway: Ribosome - Pseudoalteromonas sp. JSTW
KEGG pathway psjs03010
Class: Genetic Information Processing > Translation
